Cardiolipin Biosynthesis CL(18:1(11Z)/18:1(9Z)/18:1(9Z)/22:6(4Z,7Z,10Z,13Z,16Z,19Z)) (SMP0094091, PW095112)

Organism: Rattus norvegicus
Category: Metabolite Pathway / Metabolic

Summary:
Cardiolipin (CL) is an important component of the inner mitochondrial membrane where it constitutes about 20% of the total lipid composition. It is essential for the optimal function of numerous enzymes that are involved in mitochondrial energy metabolism (Wikipedia). Cardiolipin biosynthesis occurs mainly in the mitochondria, but there also exists an alternative synthesis route for CDP-diacylglycerol that takes place in the endoplasmic reticulum. This second route may supplement this pathway. All membrane-localized enzymes are coloured dark green in the image. First, dihydroxyacetone phosphate (or glycerone phosphate) from glycolysis is used by the cytosolic enzyme glycerol-3-phosphate dehydrogenase [NAD(+)] to synthesize sn-glycerol 3-phosphate. Second, the mitochondrial outer membrane enzyme glycerol-3-phosphate acyltransferase esterifies an acyl-group to the sn-1 position of sn-glycerol 3-phosphate to form 1-acyl-sn-glycerol 3-phosphate (lysophosphatidic acid or LPA). Third, the enzyme 1-acyl-sn-glycerol-3-phosphate acyltransferase converts LPA into phosphatidic acid (PA or 1,2-diacyl-sn-glycerol 3-phosphate) by esterifying an acyl-group to the sn-2 position of the glycerol backbone. PA is then transferred to the inner mitochondrial membrane to continue cardiolipin synthesis. Fourth, magnesium-dependent phosphatidate cytidylyltransferase catalyzes the conversion of PA into CDP-diacylglycerol. Fifth, CDP-diacylglycerol--glycerol-3-phosphate 3-phosphatidyltransferase synthesizes phosphatidylglycerophosphate (PGP). Sixth, phosphatidylglycerophosphatase and protein-tyrosine phosphatase dephosphorylates PGP to form phosphatidylglycerol (PG). Last, cardiolipin synthase catalyzes the synthesis of cardiolipin by transferring a phosphatidyl group from a second CDP-diacylglycerol to PG. It requires a divalent metal cation cofactor.

Steps:
1. NADH + Dihydroxyacetone phosphate + Hydrogen Ion => NAD + Glycerol 3-phosphate; catalysed by Glycerol-3-phosphate dehydrogenase [NAD(+)], cytoplasmic (Gpd1l)
2. Glycerol 3-phosphate + cis-Vaccenoyl-CoA => Coenzyme A + LPA(18:1(11Z)/0:0); catalysed by Glycerol-3-phosphate acyltransferase 2, mitochondrial (Gpat2)
3. Oleoyl-CoA + LPA(18:1(11Z)/0:0) => Coenzyme A + PA(18:1(11Z)/18:1(9Z)); catalysed by 1-acylglycerol-3-phosphate O-acyltransferase 1
4. Transport: PA(18:1(11Z)/18:1(9Z)) [Mitochondrial Outer Membrane] => PA(18:1(11Z)/18:1(9Z)) [Mitochondrial Inner Membrane]
5. Cytidine triphosphate + PA(18:1(11Z)/18:1(9Z)) => CDP-DG(18:1(11Z)/18:1(9Z)) + Pyrophosphate; catalysed by Phosphatidate cytidylyltransferase (Cds2); EC 2.7.7.41
6. CDP-DG(18:1(11Z)/18:1(9Z)) + Glycerol 3-phosphate => Cytidine monophosphate + PGP(18:1(11Z)/18:1(9Z)); catalysed by CDP-diacylglycerol--glycerol-3-phosphate 3-phosphatidyltransferase (Pgs1); EC 2.7.8.5
7. PGP(18:1(11Z)/18:1(9Z)) + Water => PG(18:1(11Z)/18:1(9Z)) + Phosphate; catalysed by Phosphatidylglycerophosphatase and protein-tyrosine phosphatase 1 (Ptpmt1)
8. CDP-DG(18:1(9Z)/22:6(4Z,7Z,10Z,13Z,16Z,19Z)) + PG(18:1(11Z)/18:1(9Z)) => Cytidine monophosphate + CL(18:1(11Z)/18:1(9Z)/18:1(9Z)/22:6(4Z,7Z,10Z,13Z,16Z,19Z)); catalysed by Cardiolipin synthase (CMP-forming) (Crls1)

Linked pathways:
Glycolysis via Dihydroxyacetone phosphate

Proteins:
Phosphatidate cytidylyltransferase (Cds2, G3V8W2); Phosphatidylglycerophosphatase and protein-tyrosine phosphatase 1 (Ptpmt1, G3V7B6); CDP-diacylglycerol--glycerol-3-phosphate 3-phosphatidyltransferase (Pgs1, D4A5W8); Cardiolipin synthase (CMP-forming) (Crls1, Q5U2V5); Glycerol-3-phosphate dehydrogenase [NAD(+)] (Gpd1l, D3ZAP9); Glycerol-3-phosphate acyltransferase 2, mitochondrial (Gpat2, D3ZI76); 1-acylglycerol-3-phosphate O-acyltransferase 1

Metabolites:
CDP-DG(18:1(11Z)/18:1(9Z)); CDP-DG(18:1(9Z)/22:6(4Z,7Z,10Z,13Z,16Z,19Z)); CL(18:1(11Z)/18:1(9Z)/18:1(9Z)/22:6(4Z,7Z,10Z,13Z,16Z,19Z)); Coenzyme A; Cytidine monophosphate; Cytidine triphosphate; Dihydroxyacetone phosphate; Glycerol 3-phosphate; Hydrogen Ion; LPA(18:1(11Z)/0:0); NAD; NADH; Oleoyl-CoA; PA(18:1(11Z)/18:1(9Z)); PG(18:1(11Z)/18:1(9Z)); PGP(18:1(11Z)/18:1(9Z)); Phosphate; Pyrophosphate; Water; cis-Vaccenoyl-CoA

References:
PMID 15057822, PMID 22673903, PMID 15489334, PMID 15632090